One subsystem of L_lactis_310 (DriesClose/Validation-PaRMMoSaHN), a genome-scale metabolic model of an organism or community that the file does not name: 57 reactions and 2 genes.

reaction | equation | compartment | EC | gene rule | PMID
2,5-dioxopentanoate:NADP+ 5-oxidoreductase | H2O + NADP + 2,5-Dioxopentanoate ⇌ 2 H+ + 2-Oxoglutarate + NADPH | cytosol | 1.2.1.3, 1.1.1.70 | MAHDIM_12250 | -
Acetaldehyde:NAD+ oxidoreductase | H2O + NAD + Acetaldehyde → 2 H+ + NADH + Acetate | cytosol | 1.2.1.3, 1.1.1.70 | MAHDIM_12250 | -
3-aminopropanal:NAD+ oxidoreductase | 2 H+ + NADH + beta-Alanine ⇌ H2O + NAD + 3-Aminopropanal | cytosol | 1.2.1.3, 1.1.1.70 | MAHDIM_12250 | -
Butanoate:CoA ligase (AMP-forming) | ATP + CoA + Butyrate → PPi + H+ + AMP + Butyryl-CoA | cytosol | 6.2.1.2, 6.2.1.3 | MAHDIM_04390 | -
Palmitate:CoA ligase (AMP-forming) | ATP + CoA + Palmitate → PPi + H+ + AMP + Palmitoyl-CoA | cytosol | 6.2.1.2, 6.2.1.3 | MAHDIM_04390 | -
D-Glyceraldehyde:NAD+ oxidoreductase | H2O + NAD + D-Glyceraldehyde → 2 H+ + NADH + Glycerate | cytosol | 1.2.1.3, 1.1.1.70 | MAHDIM_12250 | -
4-Aminobutyraldehyde:NAD+ oxidoreductase | H2O + NADP + 4-Aminobutanal → 2 H+ + NADPH + GABA | cytosol | 1.2.1.3, 1.1.1.70 | MAHDIM_12250 | -
4-aminobutanal:NAD+ 1-oxidoreductase | H2O + NAD + 4-Aminobutanal → 2 H+ + NADH + GABA | cytosol | 1.2.1.3, 1.1.1.70 | MAHDIM_12250 | -
Indole-3-acetaldehyde:NAD+ oxidoreductase | H2O + NAD + Indoleacetaldehyde ⇌ 2 H+ + NADH + Indoleacetate | cytosol | 1.2.1.3, 1.1.1.70 | MAHDIM_12250 | -
2-Propyn-1-al:NAD+ oxidoreductase | H2O + NAD + 2-Propyn-1-al ⇌ 2 H+ + NADH + Propynoate | cytosol | 1.2.1.3, 1.1.1.70 | MAHDIM_12250 | -
D-Glucuronolactone:NAD+ oxidoreductase | 2 H2O + NAD + Glucurone → 3 H+ + NADH + D-Glucarate | cytosol | 1.2.1.3, 1.1.1.70 | MAHDIM_12250 | -
4-Trimethylammoniobutanal:NAD+ 1-oxidoreductase | H2O + NAD + 4-Trimethylammoniobutanal ⇌ 2 H+ + NADH + gamma-butyrobetaine | cytosol | 1.2.1.3, 1.1.1.70 | MAHDIM_12250 | -
3,4-Dihydroxyphenylacetaldehyde:NAD+ oxidoreductase | H2O + NAD + Protocatechuatealdehyde ⇌ 2 H+ + NADH + Homoprotocatechuate | cytosol | 1.2.1.3, 1.1.1.70 | MAHDIM_12250 | -
(S)-Methylmalonate semialdehyde:NAD+ oxidoreductase | H2O + NAD + 3-Oxo-2-methylpropanoate ⇌ 2 H+ + NADH + Methylmalonate | cytosol | 1.2.1.3, 1.1.1.70 | MAHDIM_12250 | -
Imidazole acetaldehyde:NAD+ oxidoreductase | H2O + NAD + Imidazole acetaldehyde ⇌ 2 H+ + NADH + 4-Imidazoleacetate | cytosol | 1.2.1.3, 1.1.1.70 | MAHDIM_12250 | -
3alpha,7alpha-Dihydroxy-5beta-cholestan-26-al:NAD+ oxidoreductase | H2O + NAD + 3alpha,7alpha-Dihydroxy-5beta-cholestan-26-al ⇌ 2 H+ + NADH + 3alpha,7alpha-Dihydroxy-5beta-cholestanate | cytosol | 1.2.1.3, 1.1.1.70 | MAHDIM_12250 | -
3,4-Dihydroxymandelaldehyde:NAD+ oxidoreductase | H2O + NAD + 3,4-Dihydroxymandelaldehyde ⇌ 2 H+ + NADH + Dihydroxymandelic acid | cytosol | 1.2.1.3, 1.1.1.70 | MAHDIM_12250 | -
3-Methoxy-4-hydroxyphenylglycolaldehyde:NAD+ oxidoreductase | H2O + NAD + 3-Methoxy-4-hydroxyphenylglycolaldehyde ⇌ 2 H+ + NADH + Vanillylmandelic acid | cytosol | 1.2.1.3, 1.1.1.70 | MAHDIM_12250 | -
5-Hydroxyindoleacetaldehyde:NAD+ oxidoreductase | H2O + NAD + 5-Hydroxyindoleacetaldehyde ⇌ 2 H+ + NADH + 5-Hydroxyindoleacetate | cytosol | 1.2.1.3, 1.1.1.70 | MAHDIM_12250 | -
N4-Acetylaminobutanal:NAD+ oxidoreductase | H2O + NAD + N4-Acetylaminobutanal ⇌ 2 H+ + NADH + 4-Acetamidobutanoate | cytosol | 1.2.1.3, 1.1.1.70 | MAHDIM_12250 | -
Chloroacetaldehyde:NAD+ oxidoreductase | H2O + NAD + 2-Chloroethanal ⇌ 2 H+ + NADH + Chloroacetic acid | cytosol | 1.2.1.3, 1.1.1.70 | MAHDIM_12250 | -
Aldehyde:NAD+ oxidoreductase | H2O + NAD + Perillaldehyde ⇌ 2 H+ + NADH + Perillic acid | cytosol | 1.2.1.3, 1.1.1.70 | MAHDIM_12250 | -
FACOAL140(ISO) | ATP + CoA + fa1 → PPi + AMP + fa1coa | cytosol | 6.2.1.2, 6.2.1.3 | MAHDIM_04390 | -
FACOAL150(anteiso) | ATP + CoA + fa4 → PPi + AMP + fa4coa | cytosol | 6.2.1.2, 6.2.1.3 | MAHDIM_04390 | -
FACOAL150(ISO) | ATP + CoA + fa3 → PPi + AMP + fa3coa | cytosol | 6.2.1.2, 6.2.1.3 | MAHDIM_04390 | -
FACOAL160(ISO) | ATP + CoA + fa6 → PPi + AMP + fa6coa | cytosol | 6.2.1.2, 6.2.1.3 | MAHDIM_04390 | -
FACOAL170(anteiso) | ATP + CoA + fa12 → PPi + AMP + fa12coa | cytosol | 6.2.1.2, 6.2.1.3 | MAHDIM_04390 | -
FACOAL170(ISO) | ATP + CoA + fa11 → PPi + AMP + fa11coa | cytosol | 6.2.1.2, 6.2.1.3 | MAHDIM_04390 | -
acyl-coenzyme A ligase | ATP + CoA + Myristic acid → PPi + H+ + AMP + Myristoyl-CoA | cytosol | 6.2.1.2, 6.2.1.3 | MAHDIM_04390 | -
fatty-acid-CoA ligase (decanoate transport via vectoral Co-A coupling) | ATP [cytosol] + CoA [cytosol] + H+ [extracellular space] + Decanoate [extracellular space] → PPi [cytosol] + 2 H+ [cytosol] + AMP [cytosol] + Decanoyl-CoA [cytosol] | several | 6.2.1.2, 6.2.1.3 | MAHDIM_04390 | -
fatty-acid-CoA ligase (dodecanoate transport via vectoral Co-A coupling) | ATP [cytosol] + CoA [cytosol] + H+ [extracellular space] + ddca [extracellular space] → PPi [cytosol] + 2 H+ [cytosol] + AMP [cytosol] + Lauroyl-CoA [cytosol] | several | 6.2.1.2, 6.2.1.3 | MAHDIM_04390 | -
fatty-acid-CoA ligase (tetradecanoate transport via vectoral Co-A coupling) | ATP [cytosol] + CoA [cytosol] + H+ [extracellular space] + Myristic acid [extracellular space] → PPi [cytosol] + 2 H+ [cytosol] + AMP [cytosol] + Myristoyl-CoA [cytosol] | several | 6.2.1.2, 6.2.1.3 | MAHDIM_04390 | -
fatty-acid-CoA ligase (tetradecenoate transport via vectoral Co-A coupling) | ATP [cytosol] + CoA [cytosol] + H+ [extracellular space] + tetradecenoate [extracellular space] → PPi [cytosol] + H+ [cytosol] + AMP [cytosol] + Tetradecenoyl-CoA [cytosol] | several | 6.2.1.2, 6.2.1.3 | MAHDIM_04390 | -
fatty-acid-CoA ligase (hexadecanoate transport via vectoral Co-A coupling) | ATP [cytosol] + CoA [cytosol] + H+ [extracellular space] + Palmitate [extracellular space] → PPi [cytosol] + 2 H+ [cytosol] + AMP [cytosol] + Palmitoyl-CoA [cytosol] | several | 6.2.1.2, 6.2.1.3 | MAHDIM_04390 | -
fatty-acid-CoA ligase (hexadecenoate transport via vectoral Co-A coupling) | ATP [cytosol] + CoA [cytosol] + H+ [extracellular space] + hexadecenoate [extracellular space] → PPi [cytosol] + H+ [cytosol] + AMP [cytosol] + Hexadecenoyl-CoA [cytosol] | several | 6.2.1.2, 6.2.1.3 | MAHDIM_04390 | -
fatty-acid-CoA ligase (octadecanoate transport via vectoral Co-A coupling) | ATP [cytosol] + CoA [cytosol] + H+ [extracellular space] + ocdca [extracellular space] → PPi [cytosol] + 2 H+ [cytosol] + AMP [cytosol] + strcoa [cytosol] | several | 6.2.1.2, 6.2.1.3 | MAHDIM_04390 | -
fatty-acid-CoA ligase (octadecenoate transport via vectoral Co-A coupling) | ATP [cytosol] + CoA [cytosol] + H+ [extracellular space] + octadecenoate [extracellular space] → PPi [cytosol] + H+ [cytosol] + AMP [cytosol] + Octadecenoyl-CoA [cytosol] | several | 6.2.1.2, 6.2.1.3 | MAHDIM_04390 | -
fatty-acid-CoA ligase (hexanoate transport via vectoral Co-A coupling) | ATP [cytosol] + CoA [cytosol] + H+ [extracellular space] + Hexanoate [extracellular space] → PPi [cytosol] + 2 H+ [cytosol] + AMP [cytosol] + Hexanoyl-CoA [cytosol] | several | 6.2.1.2, 6.2.1.3 | MAHDIM_04390 | -
fatty-acid-CoA ligase (octanoate transport via vectoral Co-A coupling) | ATP [cytosol] + CoA [cytosol] + H+ [extracellular space] + octanoate [extracellular space] → PPi [cytosol] + 2 H+ [cytosol] + AMP [cytosol] + Octanoyl-CoA [cytosol] | several | 6.2.1.2, 6.2.1.3 | MAHDIM_04390 | -
fatty-acid--CoA ligase (octadecynoate) | ATP + CoA + octadecynoate → PPi + AMP + Octadecynoyl-CoA | cytosol | 6.2.1.2, 6.2.1.3 | MAHDIM_04390 | -
acyl-coenzyme A ligase | ATP + CoA + ocdca → PPi + H+ + AMP + strcoa | cytosol | 6.2.1.2, 6.2.1.3 | MAHDIM_04390 | -
acyl-coenzyme A ligase | ATP + CoA + ddca → PPi + H+ + AMP + Lauroyl-CoA | cytosol | 6.2.1.2, 6.2.1.3 | MAHDIM_04390 | -
fatty-acid--CoA ligase (decanoate), peroxisomal | ATP + CoA + Decanoate → PPi + H+ + AMP + Decanoyl-CoA | cytosol | 6.2.1.2, 6.2.1.3 | MAHDIM_04390 | -
1-octanal dehydrogenase (NAD+) | H2O + NAD + octanal ⇌ 2 H+ + NADH + octanoate | cytosol | 1.2.1.3, 1.1.1.70 | MAHDIM_12250 | -
octanoyl-CoA ligase | ATP + CoA + octanoate → PPi + H+ + AMP + Octanoyl-CoA | cytosol | 6.2.1.2, 6.2.1.3 | MAHDIM_04390 | -
fatty aldehyde dehydrogenase | H2O + NAD + 1-Octanal ⇌ 2 H+ + NADH + octanoate | cytosol | 1.2.1.3, 1.1.1.70 | MAHDIM_12250 | -
fatty-acid--CoA ligase (Iso-C16:1) | ATP + CoA + Fatty acid (Iso-C16:1) ⇌ PPi + H+ + AMP + Iso-C16:1 CoA | cytosol | 6.2.1.2, 6.2.1.3 | MAHDIM_04390 | -
fatty-acid--CoA ligase (anteiso-C17:1) | ATP + CoA + Fatty acid (Anteiso-C17:1) ⇌ PPi + H+ + AMP + Anteiso-C17:1 CoA | cytosol | 6.2.1.2, 6.2.1.3 | MAHDIM_04390 | -
fatty-acid--CoA ligase (Iso-C17:1) | ATP + CoA + Fatty acid (Iso-C17:1) ⇌ PPi + H+ + AMP + Iso-C17:1 CoA | cytosol | 6.2.1.2, 6.2.1.3 | MAHDIM_04390 | -
fatty-acid--CoA ligase (Iso-C14:0) | ATP + CoA + fa1 → PPi + AMP + Iso-C14:0 CoA | cytosol | 6.2.1.2, 6.2.1.3 | MAHDIM_04390 | -
fatty-acid--CoA ligase (anteiso-C15:0) | ATP + CoA + fa4 → PPi + AMP + Anteiso-C15:0 CoA | cytosol | 6.2.1.2, 6.2.1.3 | MAHDIM_04390 | -
fatty-acid--CoA ligase (Iso-C15:0) | ATP + CoA + fa3 → PPi + AMP + Iso-C15:0 CoA | cytosol | 6.2.1.2, 6.2.1.3 | MAHDIM_04390 | -
fatty-acid--CoA ligase (Iso-C16:0) | ATP + CoA + fa6 → PPi + AMP + Iso-C16:0 CoA | cytosol | 6.2.1.2, 6.2.1.3 | MAHDIM_04390 | -
fatty-acid--CoA ligase (Iso-C17:0) | ATP + CoA + fa11 → PPi + AMP + Iso-C17:0 CoA | cytosol | 6.2.1.2, 6.2.1.3 | MAHDIM_04390 | -
acyl coa transferase (c18:1(c9)) | ATP + CoA + Oleate → PPi + H+ + AMP + cis-octadec-9-enoyl-coa | cytosol | 6.2.1.2, 6.2.1.3 | MAHDIM_04390 | -
3-Butyn-1-al:NAD+ oxidoreductase | H2O + NAD + 3-Butyn-1-al ⇌ 2 H+ + NADH + 3-Butynoate | cytosol | 1.2.1.3, 1.1.1.70 | MAHDIM_12250 | -
ALDEHYDE DEHYDROGENASE | H2O + NAD + 2-Oxopropanal → 2 H+ + Pyruvate + NADH | cytosol | 1.2.1.3, 1.1.1.70 | MAHDIM_12250 | -

Subsystem: ceramide degradation by alpha-oxidation